Purine metabolism in an organism or community that the file does not name
Subsystem of JX_bin_6_pep (JianfengLiu1/Biohydrogen_GEMs_iMeta), a genome-scale metabolic model of an organism or community that the file does not name. It holds 8 reactions and 5 genes.
The model file names no subsystems; reactions are grouped by the subsystem or pathway that their identifiers have in BiGG, VMH, KEGG or MetaCyc, so a group may be only a fragment of its pathway.

1. DGTP:pyruvate 2-O-phosphotransferase, cytosol, EC 2.7.1.40
   DGDP + H+ + Phosphoenolpyruvate => DGTP + Pyruvate  (cytosol)
   Genes: JX_bin_6_GM000816
   Rhea 30791, 30792; KEGG R01858; MetaNetX MNXR95613

2. AP3S
   ADP + ATP + 4 H+ => P1,P3-Bis(5-adenosyl) triphosphate + Diphosphate  (cytosol)
   Genes: JX_bin_6_GM000753

3. TPHAP
   H2O + P1,P3-Bis(5-adenosyl) triphosphate => ADP + AMP + 5 H+  (cytosol)

4. Deoxyadenosine kinase, EC 2.7.1.145, 2.7.1.74, 2.7.1.76
   ATP + Deoxyadenosine => ADP + DAMP + H+  (cytosol)
   Genes: JX_bin_6_GM000099
   Rhea 23452, 23453; KEGG R02089; MetaNetX MNXR97079

5. Deoxyguanosine kinase, EC 2.7.1.113, 2.7.1.145, 2.7.1.74
   ATP + Deoxyguanosine => ADP + DGMP + H+  (cytosol)
   Genes: JX_bin_6_GM000099 or JX_bin_6_GM000645
   Rhea 19201, 19202; KEGG R01967; MetaNetX MNXR97323

6. GDPDPKE
   ATP + GTP + 6 H+ => AMP + PppGpp  (cytosol)
   Genes: JX_bin_6_GM000784

7. PPGPPDPE
   H2O + PppGpp => GTP + 7 H+ + Diphosphate  (cytosol)
   Genes: JX_bin_6_GM000784

8. DATP:pyruvate O2-phosphotransferase Purine metabolism EC:2.7.1.40
   DADP + H+ + Phosphoenolpyruvate => DATP + Pyruvate  (cytosol)
   Genes: JX_bin_6_GM000816
   Rhea 30727, 30728; KEGG R01138; MetaNetX MNXR97145